Path2Models BMID000000141922: Dioxin degradation
Organism: Bifidobacterium breve (strain ACS-071-V-Sch8b)
1 reaction and 1 gene.
The model assigns no subsystems; reactions are grouped by the KEGG pathway of their KEGG reaction, so a group may be only a fragment of its pathway. Arrows are two-way because the pipeline did not curate directions.

reaction | equation | compartment | EC | gene rule | PMID
MNXR353_i: acetaldehyde:NAD+ oxidoreductase (CoA-acetylating) | H(+) + NADH(2-) + acetyl-CoA(4-) <=> CoA + acetaldehyde + NAD(+) | intracellular | 1.2.1.10 | HMPREF9228_1699 | -